Fatty acid metabolism - Diaphorobacter nitroreducens
KEGG pathway dpy01212
Organism: Diaphorobacter nitroreducens (Prokaryotes > Bacteria > Betaproteobacteria > Diaphorobacter)
The steps and any description are KEGG's general ones. This genome's genes are matched to them by orthology.
Class: Pathway map

## Fatty acid biosynthesis, elongation (module M00083, complete in this genome)
1. Acetyl-[acyl-carrier protein] + Malonyl-[acyl-carrier protein] => Acetoacetyl-[acp]. Acetyl-[acyl-carrier protein] + Malonyl-[acyl-carrier protein] <=> Acetoacetyl-[acp] + CO2 + Acyl-carrier protein (R04355, EC 2.3.1.179, 2.3.1.41). Catalysed by 3-oxoacyl-[acyl-carrier-protein] synthase I: BA022_12210; 3-oxoacyl-[acyl-carrier-protein] synthase II: BA022_00605, BA022_06985.
2. Acetoacetyl-[acp] => (3R)-3-Hydroxybutanoyl-[acyl-carrier protein]. (3R)-3-Hydroxybutanoyl-[acyl-carrier protein] + NADP+ <=> Acetoacetyl-[acp] + NADPH + H+ (R04533, EC 1.1.1.100). Catalysed by 3-oxoacyl-[acyl-carrier protein] reductase: fabG (BA022_00595), BA022_15720.
3. (3R)-3-Hydroxybutanoyl-[acyl-carrier protein] => But-2-enoyl-[acyl-carrier protein]. (3R)-3-Hydroxybutanoyl-[acyl-carrier protein] <=> But-2-enoyl-[acyl-carrier protein] + H2O (R04428, EC 4.2.1.59). Catalysed by 3-hydroxyacyl-[acyl-carrier protein] dehydratase / trans-2-decenoyl-[acyl-carrier protein] isomerase: BA022_12215; 3-hydroxyacyl-[acyl-carrier-protein] dehydratase: BA022_07615.
4. But-2-enoyl-[acyl-carrier protein] => Butyryl-[acp]. Butyryl-[acp] + NAD+ <=> But-2-enoyl-[acyl-carrier protein] + NADH + H+ (R04429, EC 1.3.1.9). Catalysed by enoyl-[acyl-carrier protein] reductase I: BA022_03970. Alternatively: Butyryl-[acp] + NADP+ <=> But-2-enoyl-[acyl-carrier protein] + NADPH + H+ (R04430, EC 1.3.1.10). Catalysed by enoyl-[acyl-carrier protein] reductase I: BA022_03970.
5. Butyryl-[acp] + Malonyl-[acyl-carrier protein] => 3-Oxohexanoyl-[acp]. Butyryl-[acp] + Malonyl-[acyl-carrier protein] <=> 3-Oxohexanoyl-[acp] + CO2 + Acyl-carrier protein (R04952, EC 2.3.1.179, 2.3.1.41). Catalysed by 3-oxoacyl-[acyl-carrier-protein] synthase I: BA022_12210; 3-oxoacyl-[acyl-carrier-protein] synthase II: BA022_00605, BA022_06985.
6. 3-Oxohexanoyl-[acp] => (3R)-3-Hydroxyhexanoyl-[acyl-carrier protein]. (3R)-3-Hydroxyhexanoyl-[acyl-carrier protein] + NADP+ <=> 3-Oxohexanoyl-[acp] + NADPH + H+ (R04953, EC 1.1.1.100). Catalysed by 3-oxoacyl-[acyl-carrier protein] reductase: fabG, BA022_15720.
7. (3R)-3-Hydroxyhexanoyl-[acyl-carrier protein] => trans-Hex-2-enoyl-[acp]. (3R)-3-Hydroxyhexanoyl-[acyl-carrier protein] <=> trans-Hex-2-enoyl-[acp] + H2O (R04954, EC 4.2.1.59). Catalysed by 3-hydroxyacyl-[acyl-carrier protein] dehydratase / trans-2-decenoyl-[acyl-carrier protein] isomerase: BA022_12215; 3-hydroxyacyl-[acyl-carrier-protein] dehydratase: BA022_07615.
8. trans-Hex-2-enoyl-[acp] => Hexanoyl-[acp]. Hexanoyl-[acp] + NAD+ <=> trans-Hex-2-enoyl-[acp] + NADH + H+ (R04955, EC 1.3.1.9). Catalysed by enoyl-[acyl-carrier protein] reductase I: BA022_03970. Alternatively: Hexanoyl-[acp] + NADP+ <=> trans-Hex-2-enoyl-[acp] + NADPH + H+ (R04956, EC 1.3.1.10). Catalysed by enoyl-[acyl-carrier protein] reductase I: BA022_03970.
9. Hexanoyl-[acp] + Malonyl-[acyl-carrier protein] => 3-Oxooctanoyl-[acp]. Hexanoyl-[acp] + Malonyl-[acyl-carrier protein] <=> 3-Oxooctanoyl-[acp] + CO2 + Acyl-carrier protein (R04957, EC 2.3.1.179, 2.3.1.41). Catalysed by 3-oxoacyl-[acyl-carrier-protein] synthase I: BA022_12210; 3-oxoacyl-[acyl-carrier-protein] synthase II: BA022_00605, BA022_06985.
10. 3-Oxooctanoyl-[acp] => (3R)-3-Hydroxyoctanoyl-[acyl-carrier protein]. (3R)-3-Hydroxyoctanoyl-[acyl-carrier protein] + NADP+ <=> 3-Oxooctanoyl-[acp] + NADPH + H+ (R04536, EC 1.1.1.100). Catalysed by 3-oxoacyl-[acyl-carrier protein] reductase: fabG, BA022_15720.
11. (3R)-3-Hydroxyoctanoyl-[acyl-carrier protein] => trans-Oct-2-enoyl-[acp]. (3R)-3-Hydroxyoctanoyl-[acyl-carrier protein] <=> trans-Oct-2-enoyl-[acp] + H2O (R04537, EC 4.2.1.59). Catalysed by 3-hydroxyacyl-[acyl-carrier protein] dehydratase / trans-2-decenoyl-[acyl-carrier protein] isomerase: BA022_12215; 3-hydroxyacyl-[acyl-carrier-protein] dehydratase: BA022_07615.
12. trans-Oct-2-enoyl-[acp] => Octanoyl-[acp]. Octanoyl-[acp] + NAD+ <=> trans-Oct-2-enoyl-[acp] + NADH + H+ (R04958, EC 1.3.1.9). Catalysed by enoyl-[acyl-carrier protein] reductase I: BA022_03970. Alternatively: Octanoyl-[acp] + NADP+ <=> trans-Oct-2-enoyl-[acp] + NADPH + H+ (R04959, EC 1.3.1.10). Catalysed by enoyl-[acyl-carrier protein] reductase I: BA022_03970.
13. Octanoyl-[acp] + Malonyl-[acyl-carrier protein] => 3-Oxodecanoyl-[acp]. Octanoyl-[acp] + Malonyl-[acyl-carrier protein] <=> 3-Oxodecanoyl-[acp] + CO2 + Acyl-carrier protein (R04960, EC 2.3.1.179, 2.3.1.41). Catalysed by 3-oxoacyl-[acyl-carrier-protein] synthase I: BA022_12210; 3-oxoacyl-[acyl-carrier-protein] synthase II: BA022_00605, BA022_06985.
14. 3-Oxodecanoyl-[acp] => (3R)-3-Hydroxydecanoyl-[acyl-carrier protein]. (3R)-3-Hydroxydecanoyl-[acyl-carrier protein] + NADP+ <=> 3-Oxodecanoyl-[acp] + NADPH (R04534, EC 1.1.1.100). Catalysed by 3-oxoacyl-[acyl-carrier protein] reductase: fabG, BA022_15720.
15. (3R)-3-Hydroxydecanoyl-[acyl-carrier protein] => trans-Dec-2-enoyl-[acp]. (3R)-3-Hydroxydecanoyl-[acyl-carrier protein] <=> trans-Dec-2-enoyl-[acp] + H2O (R04535, EC 4.2.1.59). Catalysed by 3-hydroxyacyl-[acyl-carrier protein] dehydratase / trans-2-decenoyl-[acyl-carrier protein] isomerase: BA022_12215; 3-hydroxyacyl-[acyl-carrier-protein] dehydratase: BA022_07615.
16. trans-Dec-2-enoyl-[acp] => Decanoyl-[acp]. Decanoyl-[acp] + NAD+ <=> trans-Dec-2-enoyl-[acp] + NADH + H+ (R04961, EC 1.3.1.9). Catalysed by enoyl-[acyl-carrier protein] reductase I: BA022_03970. Alternatively: Decanoyl-[acp] + NADP+ <=> trans-Dec-2-enoyl-[acp] + NADPH + H+ (R04962, EC 1.3.1.10). Catalysed by enoyl-[acyl-carrier protein] reductase I: BA022_03970.
17. Decanoyl-[acp] + Malonyl-[acyl-carrier protein] => 3-Oxododecanoyl-[acp]. Decanoyl-[acp] + Malonyl-[acyl-carrier protein] <=> 3-Oxododecanoyl-[acp] + CO2 + Acyl-carrier protein (R04963, EC 2.3.1.179, 2.3.1.41). Catalysed by 3-oxoacyl-[acyl-carrier-protein] synthase I: BA022_12210; 3-oxoacyl-[acyl-carrier-protein] synthase II: BA022_00605, BA022_06985.
18. 3-Oxododecanoyl-[acp] => (3R)-3-Hydroxydodecanoyl-[acyl-carrier protein]. (3R)-3-Hydroxydodecanoyl-[acyl-carrier protein] + NADP+ <=> 3-Oxododecanoyl-[acp] + NADPH + H+ (R04964, EC 1.1.1.100). Catalysed by 3-oxoacyl-[acyl-carrier protein] reductase: fabG, BA022_15720.
19. (3R)-3-Hydroxydodecanoyl-[acyl-carrier protein] => trans-Dodec-2-enoyl-[acp]. (3R)-3-Hydroxydodecanoyl-[acyl-carrier protein] <=> trans-Dodec-2-enoyl-[acp] + H2O (R04965, EC 4.2.1.59). Catalysed by 3-hydroxyacyl-[acyl-carrier protein] dehydratase / trans-2-decenoyl-[acyl-carrier protein] isomerase: BA022_12215; 3-hydroxyacyl-[acyl-carrier-protein] dehydratase: BA022_07615.
20. trans-Dodec-2-enoyl-[acp] => Dodecanoyl-[acyl-carrier protein]. Dodecanoyl-[acyl-carrier protein] + NAD+ <=> trans-Dodec-2-enoyl-[acp] + NADH + H+ (R04724, EC 1.3.1.9). Catalysed by enoyl-[acyl-carrier protein] reductase I: BA022_03970. Alternatively: Dodecanoyl-[acyl-carrier protein] + NADP+ <=> trans-Dodec-2-enoyl-[acp] + NADPH + H+ (R04725, EC 1.3.1.10). Catalysed by enoyl-[acyl-carrier protein] reductase I: BA022_03970.
21. Dodecanoyl-[acyl-carrier protein] + Malonyl-[acyl-carrier protein] => 3-Oxotetradecanoyl-[acp]. Dodecanoyl-[acyl-carrier protein] + Malonyl-[acyl-carrier protein] <=> 3-Oxotetradecanoyl-[acp] + CO2 + Acyl-carrier protein (R04726, EC 2.3.1.179, 2.3.1.41). Catalysed by 3-oxoacyl-[acyl-carrier-protein] synthase I: BA022_12210; 3-oxoacyl-[acyl-carrier-protein] synthase II: BA022_00605, BA022_06985.
22. 3-Oxotetradecanoyl-[acp] => (3R)-3-Hydroxytetradecanoyl-[acyl-carrier protein]. (3R)-3-Hydroxytetradecanoyl-[acyl-carrier protein] + NADP+ <=> 3-Oxotetradecanoyl-[acp] + NADPH + H+ (R04566, EC 1.1.1.100). Catalysed by 3-oxoacyl-[acyl-carrier protein] reductase: fabG, BA022_15720.
23. (3R)-3-Hydroxytetradecanoyl-[acyl-carrier protein] => trans-Tetradec-2-enoyl-[acp]. (3R)-3-Hydroxytetradecanoyl-[acyl-carrier protein] <=> trans-Tetradec-2-enoyl-[acp] + H2O (R04568, EC 4.2.1.59). Catalysed by 3-hydroxyacyl-[acyl-carrier protein] dehydratase / trans-2-decenoyl-[acyl-carrier protein] isomerase: BA022_12215; 3-hydroxyacyl-[acyl-carrier-protein] dehydratase: BA022_07615.
24. trans-Tetradec-2-enoyl-[acp] => Tetradecanoyl-[acp]. Tetradecanoyl-[acp] + NAD+ <=> trans-Tetradec-2-enoyl-[acp] + NADH + H+ (R04966, EC 1.3.1.9). Catalysed by enoyl-[acyl-carrier protein] reductase I: BA022_03970. Alternatively: Tetradecanoyl-[acp] + NADP+ <=> trans-Tetradec-2-enoyl-[acp] + NADPH + H+ (R04967, EC 1.3.1.10). Catalysed by enoyl-[acyl-carrier protein] reductase I: BA022_03970.
25. Tetradecanoyl-[acp] + Malonyl-[acyl-carrier protein] => 3-Oxohexadecanoyl-[acp]. Tetradecanoyl-[acp] + Malonyl-[acyl-carrier protein] <=> 3-Oxohexadecanoyl-[acp] + CO2 + Acyl-carrier protein (R04968, EC 2.3.1.179, 2.3.1.41). Catalysed by 3-oxoacyl-[acyl-carrier-protein] synthase I: BA022_12210; 3-oxoacyl-[acyl-carrier-protein] synthase II: BA022_00605, BA022_06985.
26. 3-Oxohexadecanoyl-[acp] => (3R)-3-Hydroxypalmitoyl-[acyl-carrier protein]. (3R)-3-Hydroxypalmitoyl-[acyl-carrier protein] + NADP+ <=> 3-Oxohexadecanoyl-[acp] + NADPH + H+ (R04543, EC 1.1.1.100). Catalysed by 3-oxoacyl-[acyl-carrier protein] reductase: fabG, BA022_15720.
27. (3R)-3-Hydroxypalmitoyl-[acyl-carrier protein] => trans-Hexadec-2-enoyl-[acp]. (3R)-3-Hydroxypalmitoyl-[acyl-carrier protein] <=> trans-Hexadec-2-enoyl-[acp] + H2O (R04544, EC 4.2.1.59). Catalysed by 3-hydroxyacyl-[acyl-carrier protein] dehydratase / trans-2-decenoyl-[acyl-carrier protein] isomerase: BA022_12215; 3-hydroxyacyl-[acyl-carrier-protein] dehydratase: BA022_07615.
28. trans-Hexadec-2-enoyl-[acp] => Hexadecanoyl-[acp]. Hexadecanoyl-[acp] + NAD+ <=> trans-Hexadec-2-enoyl-[acp] + NADH + H+ (R04969, EC 1.3.1.9). Catalysed by enoyl-[acyl-carrier protein] reductase I: BA022_03970. Alternatively: Hexadecanoyl-[acp] + NADP+ <=> trans-Hexadec-2-enoyl-[acp] + NADPH + H+ (R04970, EC 1.3.1.10). Catalysed by enoyl-[acyl-carrier protein] reductase I: BA022_03970.

## beta-Oxidation (module M00087, complete in this genome)
1. Palmitoyl-CoA => trans-Hexadec-2-enoyl-CoA. Palmitoyl-CoA + FAD <=> trans-Hexadec-2-enoyl-CoA + FADH2 (R01279, EC 1.3.8.7, 1.3.8.8). Catalysed by acyl-CoA dehydrogenase: BA022_03510, BA022_13780, BA022_14255, BA022_14525; long-chain-acyl-CoA dehydrogenase: BA022_14335.
2. trans-Hexadec-2-enoyl-CoA <=> (S)-3-Hydroxyhexadecanoyl-CoA. (S)-3-Hydroxyhexadecanoyl-CoA <=> trans-Hexadec-2-enoyl-CoA + H2O (R04738, EC 4.2.1.17). Catalysed by enoyl-CoA hydratase: BA022_17760.
3. (S)-3-Hydroxyhexadecanoyl-CoA <=> 3-Oxopalmitoyl-CoA. (S)-3-Hydroxyhexadecanoyl-CoA + NAD+ <=> 3-Oxopalmitoyl-CoA + NADH + H+ (R04737, EC 1.1.1.35). Catalysed by 3-hydroxyacyl-CoA dehydrogenase: BA022_03905; 3-hydroxyacyl-CoA dehydrogenase: BA022_03115, BA022_12005, BA022_17315.
4. 3-Oxopalmitoyl-CoA <=> Tetradecanoyl-CoA + Acetyl-CoA. Tetradecanoyl-CoA + Acetyl-CoA <=> CoA + 3-Oxopalmitoyl-CoA (R03991, EC 2.3.1.16). Catalysed by acetyl-CoA acyltransferase: BA022_03120, BA022_17320, BA022_12000, BA022_14325.
5. Tetradecanoyl-CoA => trans-Tetradec-2-enoyl-CoA. Tetradecanoyl-CoA + FAD <=> trans-Tetradec-2-enoyl-CoA + FADH2 (R03990, EC 1.3.8.7, 1.3.8.8). Catalysed by acyl-CoA dehydrogenase: BA022_03510, BA022_13780, BA022_14255, BA022_14525; long-chain-acyl-CoA dehydrogenase: BA022_14335.
6. trans-Tetradec-2-enoyl-CoA <=> (S)-3-Hydroxytetradecanoyl-CoA. (S)-3-Hydroxytetradecanoyl-CoA <=> trans-Tetradec-2-enoyl-CoA + H2O (R04740, EC 4.2.1.17). Catalysed by enoyl-CoA hydratase: BA022_17760.
7. (S)-3-Hydroxytetradecanoyl-CoA <=> 3-Oxotetradecanoyl-CoA. (S)-3-Hydroxytetradecanoyl-CoA + NAD+ <=> 3-Oxotetradecanoyl-CoA + NADH (R04739, EC 1.1.1.35). Catalysed by 3-hydroxyacyl-CoA dehydrogenase: BA022_03905; 3-hydroxyacyl-CoA dehydrogenase: BA022_03115, BA022_12005, BA022_17315.
8. 3-Oxotetradecanoyl-CoA <=> Lauroyl-CoA + Acetyl-CoA. Lauroyl-CoA + Acetyl-CoA <=> CoA + 3-Oxotetradecanoyl-CoA (R03858, EC 2.3.1.16). Catalysed by acetyl-CoA acyltransferase: BA022_03120, BA022_17320, BA022_12000, BA022_14325.
9. Lauroyl-CoA => 2-trans-Dodecenoyl-CoA. Lauroyl-CoA + FAD <=> 2-trans-Dodecenoyl-CoA + FADH2 (R03857, EC 1.3.8.7, 1.3.8.8). Catalysed by acyl-CoA dehydrogenase: BA022_03510, BA022_13780, BA022_14255, BA022_14525; long-chain-acyl-CoA dehydrogenase: BA022_14335.
10. 2-trans-Dodecenoyl-CoA <=> (S)-3-Hydroxydodecanoyl-CoA. (S)-3-Hydroxydodecanoyl-CoA <=> 2-trans-Dodecenoyl-CoA + H2O (R04170, EC 4.2.1.17). Catalysed by enoyl-CoA hydratase: BA022_17760.
11. (S)-3-Hydroxydodecanoyl-CoA <=> 3-Oxododecanoyl-CoA. (S)-3-Hydroxydodecanoyl-CoA + NAD+ <=> 3-Oxododecanoyl-CoA + NADH + H+ (R04741, EC 1.1.1.35). Catalysed by 3-hydroxyacyl-CoA dehydrogenase: BA022_03905; 3-hydroxyacyl-CoA dehydrogenase: BA022_03115, BA022_12005, BA022_17315.
12. 3-Oxododecanoyl-CoA <=> Decanoyl-CoA + Acetyl-CoA. Decanoyl-CoA + Acetyl-CoA <=> CoA + 3-Oxododecanoyl-CoA (R04742, EC 2.3.1.16). Catalysed by acetyl-CoA acyltransferase: BA022_03120, BA022_17320, BA022_12000, BA022_14325.
13. Decanoyl-CoA => trans-Dec-2-enoyl-CoA. Decanoyl-CoA + FAD <=> trans-Dec-2-enoyl-CoA + FADH2 (R04754, EC 1.3.8.7, 1.3.8.8). Catalysed by acyl-CoA dehydrogenase: BA022_03510, BA022_13780, BA022_14255, BA022_14525; long-chain-acyl-CoA dehydrogenase: BA022_14335.
14. trans-Dec-2-enoyl-CoA <=> (S)-Hydroxydecanoyl-CoA. (S)-Hydroxydecanoyl-CoA <=> trans-Dec-2-enoyl-CoA + H2O (R04744, EC 4.2.1.17). Catalysed by enoyl-CoA hydratase: BA022_17760.
15. (S)-Hydroxydecanoyl-CoA <=> 3-Oxodecanoyl-CoA. (S)-Hydroxydecanoyl-CoA + NAD+ <=> 3-Oxodecanoyl-CoA + NADH + H+ (R04743, EC 1.1.1.35). Catalysed by 3-hydroxyacyl-CoA dehydrogenase: BA022_03905; 3-hydroxyacyl-CoA dehydrogenase: BA022_03115, BA022_12005, BA022_17315.
16. 3-Oxodecanoyl-CoA <=> Octanoyl-CoA + Acetyl-CoA. Octanoyl-CoA + Acetyl-CoA <=> CoA + 3-Oxodecanoyl-CoA (R03778, EC 2.3.1.16). Catalysed by acetyl-CoA acyltransferase: BA022_03120, BA022_17320, BA022_12000, BA022_14325.
17. Octanoyl-CoA => trans-Oct-2-enoyl-CoA. Octanoyl-CoA + FAD <=> trans-Oct-2-enoyl-CoA + FADH2 (R03777, EC 1.3.8.7, 1.3.8.8). Catalysed by acyl-CoA dehydrogenase: BA022_03510, BA022_13780, BA022_14255, BA022_14525; long-chain-acyl-CoA dehydrogenase: BA022_14335.
18. trans-Oct-2-enoyl-CoA <=> (S)-3-Hydroxyoctanoyl-CoA. (S)-3-Hydroxyoctanoyl-CoA <=> trans-Oct-2-enoyl-CoA + H2O (R04746, EC 4.2.1.17). Catalysed by enoyl-CoA hydratase: BA022_17760.
19. (S)-3-Hydroxyoctanoyl-CoA <=> 3-Oxooctanoyl-CoA. (S)-3-Hydroxyoctanoyl-CoA + NAD+ <=> 3-Oxooctanoyl-CoA + NADH + H+ (R04745, EC 1.1.1.35). Catalysed by 3-hydroxyacyl-CoA dehydrogenase: BA022_03905; 3-hydroxyacyl-CoA dehydrogenase: BA022_03115, BA022_12005, BA022_17315.
20. 3-Oxooctanoyl-CoA <=> Hexanoyl-CoA + Acetyl-CoA. Hexanoyl-CoA + Acetyl-CoA <=> CoA + 3-Oxooctanoyl-CoA (R04747, EC 2.3.1.16). Catalysed by acetyl-CoA acyltransferase: BA022_03120, BA022_17320, BA022_12000, BA022_14325.
21. Hexanoyl-CoA => trans-Hex-2-enoyl-CoA. Hexanoyl-CoA + FAD <=> trans-Hex-2-enoyl-CoA + FADH2 (R04751, EC 1.3.8.1, 1.3.8.7, 1.3.8.8). Catalysed by butyryl-CoA dehydrogenase: BA022_17140; acyl-CoA dehydrogenase: BA022_03510, BA022_13780, BA022_14255, BA022_14525; long-chain-acyl-CoA dehydrogenase: BA022_14335.
22. trans-Hex-2-enoyl-CoA <=> (S)-Hydroxyhexanoyl-CoA. (S)-Hydroxyhexanoyl-CoA <=> trans-Hex-2-enoyl-CoA + H2O (R04749, EC 4.2.1.17). Catalysed by enoyl-CoA hydratase: BA022_17760.
23. (S)-Hydroxyhexanoyl-CoA <=> 3-Oxohexanoyl-CoA. (S)-Hydroxyhexanoyl-CoA + NAD+ <=> 3-Oxohexanoyl-CoA + NADH + H+ (R04748, EC 1.1.1.35). Catalysed by 3-hydroxyacyl-CoA dehydrogenase: BA022_03905; 3-hydroxyacyl-CoA dehydrogenase: BA022_03115, BA022_12005, BA022_17315.
24. 3-Oxohexanoyl-CoA <=> Butanoyl-CoA + Acetyl-CoA. Acetyl-CoA + Butanoyl-CoA <=> CoA + 3-Oxohexanoyl-CoA (R01177, EC 2.3.1.16, 2.3.1.9). Catalysed by acetyl-CoA C-acetyltransferase: BA022_03120, BA022_03785, BA022_05425, BA022_05680, BA022_06335, BA022_14225, BA022_14740, BA022_17130, BA022_17320; acetyl-CoA acyltransferase: BA022_03120, BA022_17320, BA022_12000, BA022_14325.
25. Butanoyl-CoA <=> Crotonoyl-CoA. Butanoyl-CoA + FAD <=> FADH2 + Crotonoyl-CoA (R01175, EC 1.3.8.1, 1.3.8.7). Catalysed by butyryl-CoA dehydrogenase: BA022_17140; acyl-CoA dehydrogenase: BA022_03510, BA022_13780, BA022_14255, BA022_14525.
26. Crotonoyl-CoA <=> (S)-3-Hydroxybutanoyl-CoA. (S)-3-Hydroxybutanoyl-CoA <=> Crotonoyl-CoA + H2O (R03026, EC 4.2.1.17). Catalysed by enoyl-CoA hydratase: BA022_17760.
27. (S)-3-Hydroxybutanoyl-CoA <=> Acetoacetyl-CoA. (S)-3-Hydroxybutanoyl-CoA + NAD+ <=> Acetoacetyl-CoA + NADH + H+ (R01975, EC 1.1.1.35). Catalysed by 3-hydroxyacyl-CoA dehydrogenase: BA022_03905; 3-hydroxyacyl-CoA dehydrogenase: BA022_03115, BA022_12005, BA022_17315.
28. Acetoacetyl-CoA <=> Acetyl-CoA. 2 Acetyl-CoA <=> CoA + Acetoacetyl-CoA (R00238, EC 2.3.1.16, 2.3.1.9). Catalysed by acetyl-CoA C-acetyltransferase: BA022_03120, BA022_03785, BA022_05425, BA022_05680, BA022_06335, BA022_14225, BA022_14740, BA022_17130, BA022_17320; acetyl-CoA acyltransferase: BA022_03120, BA022_17320, BA022_12000, BA022_14325.

## Fatty acid biosynthesis, initiation (module M00082, complete in this genome)
1. Acetyl-CoA => Malonyl-CoA. ATP + Acetyl-CoA + HCO3- <=> ADP + Orthophosphate + Malonyl-CoA (R00742, EC 6.4.1.2). Catalysed by acetyl-CoA carboxylase, biotin carboxylase subunit: BA022_15275, BA022_17680; acetyl-CoA carboxylase carboxyl transferase subunit alpha: BA022_02775; acetyl-CoA carboxylase carboxyl transferase subunit beta: BA022_00790; acetyl-CoA carboxylase biotin carboxyl carrier protein: BA022_17675.
2. Malonyl-CoA => Malonyl-[acyl-carrier protein]. Malonyl-CoA + Acyl-carrier protein <=> CoA + Malonyl-[acyl-carrier protein] (R01626, EC 2.3.1.39). Catalysed by [acyl-carrier-protein] S-malonyltransferase: BA022_00590.
3. From the substrate of step 1: Acetyl-CoA => Acetyl-[acyl-carrier protein]. Reaction R01624. No gene is listed for this step.
4. Acetyl-[acyl-carrier protein] + Malonyl-[acyl-carrier protein] => Acetoacetyl-[acp]. Reaction R04355 (BA022_12210, BA022_00605, BA022_06985), as in step 1 of module M00083.
* Alternative to steps 3-4: Acetyl-CoA + Malonyl-[acyl-carrier protein] => Acetoacetyl-[acp]. Acetyl-CoA + Malonyl-[acyl-carrier protein] <=> Acetoacetyl-[acp] + CoA + CO2 (R10707, EC 2.3.1.180). Catalysed by 3-oxoacyl-[acyl-carrier-protein] synthase III: BA022_00585.

## Further reactions
* Hexadecanoic acid => Palmitoyl-CoA. ATP + Hexadecanoic acid + CoA <=> AMP + Palmitoyl-CoA + Diphosphate (R01280, EC 6.2.1.3). Catalysed by long-chain-fatty-acid---CoA ligase: BA022_04870, BA022_06340, BA022_12260, BA022_12610, BA022_14330, BA022_16095.
* Hexadecanoyl-[acp] => 3-Oxostearoyl-[acp]. Hexadecanoyl-[acp] + Malonyl-[acyl-carrier protein] <=> 3-Oxostearoyl-[acp] + Acyl-carrier protein + CO2 (R07762, EC 2.3.1.179, 2.3.1.41). Catalysed by 3-oxoacyl-[acyl-carrier-protein] synthase I: BA022_12210; 3-oxoacyl-[acyl-carrier-protein] synthase II: BA022_00605, BA022_06985.
* 3-Oxostearoyl-[acp] => (3R)-3-Hydroxyoctadecanoyl-[acyl-carrier protein]. 3-Oxostearoyl-[acp] + NADPH + H+ <=> (3R)-3-Hydroxyoctadecanoyl-[acyl-carrier protein] + NADP+ (R07763, EC 1.1.1.100). Catalysed by 3-oxoacyl-[acyl-carrier protein] reductase: fabG, BA022_15720.
* (3R)-3-Hydroxyoctadecanoyl-[acyl-carrier protein] => (2E)-Octadecenoyl-[acp]. (3R)-3-Hydroxyoctadecanoyl-[acyl-carrier protein] <=> (2E)-Octadecenoyl-[acp] + H2O (R07764, EC 2.3.1.-, 4.2.1.-). Catalysed by 3-hydroxyacyl-[acyl-carrier-protein] dehydratase: BA022_07615.
* (2E)-Octadecenoyl-[acp] => Octadecanoyl-[acyl-carrier protein]. (2E)-Octadecenoyl-[acp] + NADH + H+ <=> Octadecanoyl-[acyl-carrier protein] + NAD+ (R07765, EC 1.3.1.9). Catalysed by enoyl-[acyl-carrier protein] reductase I: BA022_03970.
* Links Stearoyl-CoA and Oleoyl-CoA. Stearoyl-CoA + 2 Ferrocytochrome b5 + Oxygen + 2 H+ <=> Oleoyl-CoA + 2 Ferricytochrome b5 + 2 H2O (R02222, EC 1.14.19.1). Catalysed by stearoyl-CoA desaturase (Delta-9 desaturase): BA022_00110.

## Modules complete in this genome
* beta-Oxidation, acyl-CoA synthesis (M00086)
* Fatty acid biosynthesis, initiation (M00082)
* Fatty acid biosynthesis, elongation (M00083)
* beta-Oxidation (M00087)
